Biosynthesis of cofactors - Parapusillimonas sp. JC17
KEGG pathway pajc01240
Organism: Parapusillimonas sp. JC17 (Prokaryotes > Bacteria > Betaproteobacteria > Parapusillimonas)
Derived from the reference map by orthology, which does not show that the pathway is active here.
Only part of this genome's gene assignments is listed here.
Class: Pathway map

## Adenine ribonucleotide biosynthesis, IMP => ADP,ATP (module M00049, complete in this genome)
1. IMP => N6-(1,2-Dicarboxyethyl)-AMP. Reaction R01135.
2. N6-(1,2-Dicarboxyethyl)-AMP => AMP. N6-(1,2-Dicarboxyethyl)-AMP <=> Fumarate + AMP (R01083, EC 4.3.2.2). Catalysed by adenylosuccinate lyase: purB (ACSBPU_13515).
3. AMP => ADP. Reaction R00127 or R00333.
4. ADP => ATP. ATP + NDP <=> ADP + Nucleoside triphosphate (R00331, EC 2.7.4.6). Catalysed by nucleoside-diphosphate kinase: ndk (ACSBPU_12260).

## Lipoic acid biosynthesis, plants and bacteria, octanoyl-ACP => dihydrolipoyl-E2/H (module M00881, complete in this genome)
1. Octanoyl-[acp] => [Lipoyl-carrier protein E2]-N6-octanoyl-L-lysine. Reaction R12427.
2. [Lipoyl-carrier protein E2]-N6-octanoyl-L-lysine => Enzyme N6-(dihydrolipoyl)lysine. [Lipoyl-carrier protein E2]-N6-octanoyl-L-lysine + [Fe-S] cluster scaffold protein carrying a [4Fe-4S]2+ cluster + 2 S-Adenosyl-L-methionine + 2 Reduced [2Fe-2S] ferredoxin + 8 H+ <=> Enzyme N6-(dihydrolipoyl)lysine + [Fe-S] cluster scaffold protein + 2 Hydrogen sulfide + 4 Fe2+ + 2 L-Methionine + 2 5'-Deoxyadenosine + 2 Oxidized [2Fe-2S] ferredoxin (R12423, EC 2.8.1.8). Catalysed by lipoyl synthase: lipA (ACSBPU_02695).
3. From the substrate of step 1: Octanoyl-[acp] => [Glycine cleavage system H]-N6-octanoyl-L-lysine. Reaction R12428.
4. [Glycine cleavage system H]-N6-octanoyl-L-lysine => Dihydrolipoylprotein. [Glycine cleavage system H]-N6-octanoyl-L-lysine + [Fe-S] cluster scaffold protein carrying a [4Fe-4S]2+ cluster + 2 S-Adenosyl-L-methionine + 2 Reduced [2Fe-2S] ferredoxin + 8 H+ <=> Dihydrolipoylprotein + [Fe-S] cluster scaffold protein + 2 Hydrogen sulfide + 4 Fe2+ + 2 L-Methionine + 2 5'-Deoxyadenosine + 2 Oxidized [2Fe-2S] ferredoxin (R12424, EC 2.8.1.8). Catalysed by lipoyl synthase: lipA.

## Pyrimidine ribonucleotide biosynthesis, UMP => UDP/UTP,CDP/CTP (module M00052, partly present)
1. UMP <=> UDP. ATP + UMP <=> ADP + UDP (R00158, EC 2.7.4.22). Catalysed by uridylate kinase: pyrH (ACSBPU_10545).
2. UDP <=> UTP. ATP + UDP <=> ADP + UTP (R00156, EC 2.7.4.6). Catalysed by nucleoside-diphosphate kinase: ndk.
3. UTP => CTP. Reaction R00571 or R00573.
4. CTP <=> CDP. ATP + CDP <=> ADP + CTP (R00570, EC 2.7.4.6). Catalysed by nucleoside-diphosphate kinase: ndk.

## Further reactions
- L-Glutamate => L-Glutamyl-tRNA(Glu). tRNA(Glu) + L-Glutamate + ATP <=> L-Glutamyl-tRNA(Glu) + Diphosphate + AMP (R05578, EC 6.1.1.17). Catalysed by glutamyl-tRNA synthetase: gltX (ACSBPU_03935).
- L-Glutamyl-tRNA(Glu) => (S)-4-Amino-5-oxopentanoate. L-Glutamyl-tRNA(Glu) + NADPH + H+ <=> (S)-4-Amino-5-oxopentanoate + tRNA(Glu) + NADP+ (R04109, EC 1.2.1.70). Catalysed by glutamyl-tRNA reductase: hemA (ACSBPU_03355).
- Malonyl-[acp] methyl ester => 3-Ketoglutaryl-[acp] methyl ester. Malonyl-[acp] methyl ester + Malonyl-[acyl-carrier protein] <=> 3-Ketoglutaryl-[acp] methyl ester + CO2 + Acyl-carrier protein (R10115, EC 2.3.1.179). Catalysed by 3-oxoacyl-[acyl-carrier-protein] synthase II: fabF (ACSBPU_14545).
- Enoylglutaryl-[acp] methyl ester => Glutaryl-[acp] methyl ester. Enoylglutaryl-[acp] methyl ester + NADPH + H+ <=> Glutaryl-[acp] methyl ester + NADP+ (R10118, EC 1.3.1.10). Catalysed by enoyl-[acyl-carrier protein] reductase I: fabI (ACSBPU_04210).
- Glutaryl-[acp] methyl ester => 3-Ketopimeloyl-[acp] methyl ester. Glutaryl-[acp] methyl ester + Malonyl-[acyl-carrier protein] <=> 3-Ketopimeloyl-[acp] methyl ester + CO2 + Acyl-carrier protein (R10119, EC 2.3.1.179). Catalysed by 3-oxoacyl-[acyl-carrier-protein] synthase II: fabF.
- Enoylpimeloyl-[acp] methyl ester => Pimeloyl-[acyl-carrier protein] methyl ester. Enoylpimeloyl-[acp] methyl ester + NADPH + H+ <=> Pimeloyl-[acyl-carrier protein] methyl ester + NADP+ (R10122, EC 1.3.1.10). Catalysed by enoyl-[acyl-carrier protein] reductase I: fabI.
- GTP => 2,5-Diamino-6-(5-phospho-D-ribosylamino)pyrimidin-4(3H)-one. GTP + 4 H2O <=> Formate + 2,5-Diamino-6-(5-phospho-D-ribosylamino)pyrimidin-4(3H)-one + 2 Orthophosphate (R00425, EC 3.5.4.25). Catalysed by 3,4-dihydroxy 2-butanone 4-phosphate synthase / GTP cyclohydrolase II: ribBA (ACSBPU_04675).
- D-Ribulose 5-phosphate => L-3,4-Dihydroxybutan-2-one 4-phosphate. D-Ribulose 5-phosphate <=> L-3,4-Dihydroxybutan-2-one 4-phosphate + Formate (R07281, EC 4.1.99.12). Catalysed by 3,4-dihydroxy 2-butanone 4-phosphate synthase / GTP cyclohydrolase II: ribBA.
- 5-Amino-6-(1-D-ribitylamino)uracil + L-3,4-Dihydroxybutan-2-one 4-phosphate => 6,7-Dimethyl-8-(D-ribityl)lumazine. 5-Amino-6-(1-D-ribitylamino)uracil + L-3,4-Dihydroxybutan-2-one 4-phosphate <=> 6,7-Dimethyl-8-(D-ribityl)lumazine + 2 H2O + Orthophosphate (R04457, EC 2.5.1.78). Catalysed by 6,7-dimethyl-8-ribityllumazine synthase: ribH (ACSBPU_04680).
- Thiamin monophosphate => Thiamin diphosphate. ATP + Thiamin monophosphate <=> ADP + Thiamin diphosphate (R00617, EC 2.7.4.16). Catalysed by thiamine-monophosphate kinase: thiL (ACSBPU_04690).
- Pantetheine 4'-phosphate => Dephospho-CoA. ATP + Pantetheine 4'-phosphate <=> Diphosphate + Dephospho-CoA (R03035, EC 2.7.7.3). Catalysed by pantetheine-phosphate adenylyltransferase: coaD (ACSBPU_04630).
- L-Glutamine => Carbamoyl phosphate. 2 ATP + L-Glutamine + HCO3- + H2O <=> 2 ADP + Orthophosphate + L-Glutamate + Carbamoyl phosphate (R00575, EC 6.3.5.5). Catalysed by carbamoyl-phosphate synthase large subunit: carB (ACSBPU_05885).
- Orotate + 5-Phospho-alpha-D-ribose 1-diphosphate => Orotidine 5'-phosphate. Orotidine 5'-phosphate + Diphosphate <=> Orotate + 5-Phospho-alpha-D-ribose 1-diphosphate (R01870, EC 2.4.2.10). Catalysed by orotate phosphoribosyltransferase: pyrE (ACSBPU_03610).
- (R)-Pantoate + beta-Alanine => Pantothenate. ATP + (R)-Pantoate + beta-Alanine <=> AMP + Diphosphate + Pantothenate (R02473, EC 6.3.2.1). Catalysed by pantoate--beta-alanine ligase: panC (ACSBPU_20550).
- Tetrahydrofolate => 5,10-Methylenetetrahydrofolate. 5,10-Methylenetetrahydrofolate + Glycine + H2O <=> Tetrahydrofolate + L-Serine (R00945, EC 2.1.2.1). Catalysed by glycine hydroxymethyltransferase: glyA (ACSBPU_04025).
- L-Glutamate => gamma-L-Glutamyl-L-cysteine. ATP + L-Glutamate + L-Cysteine <=> ADP + Orthophosphate + gamma-L-Glutamyl-L-cysteine (R00894, EC 6.3.2.2). Catalysed by glutamate---cysteine ligase: gshA (ACSBPU_03540).
- Chorismate => 4-Amino-4-deoxychorismate. Chorismate + L-Glutamine <=> 4-Amino-4-deoxychorismate + L-Glutamate (R01716, EC 2.6.1.85). Catalysed by para-aminobenzoate synthetase component I: pabB (ACSBPU_17000).
- Heme => Heme O. Heme + H2O + trans,trans-Farnesyl diphosphate <=> Heme O + Diphosphate (R07411, EC 2.5.1.141). Catalysed by heme o synthase: cyoE (ACSBPU_21865).
- Enzyme N6-(dihydrolipoyl)lysine <=> Enzyme N6-(lipoyl)lysine. Enzyme N6-(dihydrolipoyl)lysine + NAD+ <=> Enzyme N6-(lipoyl)lysine + NADH + H+ (R07618, EC 1.8.1.4). Catalysed by dihydrolipoyl dehydrogenase: lpdA (ACSBPU_10490), lpdA (ACSBPU_14340).
- L-Methionine => S-Adenosyl-L-methionine. Orthophosphate + Diphosphate + S-Adenosyl-L-methionine <=> ATP + L-Methionine + H2O (R00177, EC 2.5.1.6). Catalysed by S-adenosylmethionine synthetase: metK (ACSBPU_02850).
- Nicotinate => Nicotinate D-ribonucleotide. Nicotinate D-ribonucleotide + Diphosphate + ADP + Orthophosphate <=> Nicotinate + 5-Phospho-alpha-D-ribose 1-diphosphate + ATP + H2O + H+ (R01724, EC 6.3.4.21). Catalysed by nicotinate phosphoribosyltransferase: pncB (ACSBPU_14655).

## Modules complete in this genome
- Adenine ribonucleotide biosynthesis, IMP => ADP,ATP (M00049)
- Lipoic acid biosynthesis, plants and bacteria, octanoyl-ACP => dihydrolipoyl-E2/H (M00881)
